Cardiolipin Biosynthesis CL(i-12:0/a-25:0/i-13:0/i-18:0)[rac] (SMP0371796)

Organism: Homo sapiens
Category: Metabolite Pathway / Metabolic

Summary
Cardiolipin (CL) is an important component of the inner mitochondrial membrane where it constitutes about 20% of the total lipid composition. It is essential for the optimal function of numerous enzymes that are involved in mitochondrial energy metabolism (Wikipedia). Cardiolipin biosynthesis occurs mainly in the mitochondria, but there also exists an alternative synthesis route for CDP-diacylglycerol that takes place in the endoplasmic reticulum. This second route may supplement this pathway. All membrane-localized enzymes are coloured dark green in the image. First, dihydroxyacetone phosphate (or glycerone phosphate) from glycolysis is used by the cytosolic enzyme glycerol-3-phosphate dehydrogenase [NAD(+)] to synthesize sn-glycerol 3-phosphate. Second, the mitochondrial outer membrane enzyme glycerol-3-phosphate acyltransferase esterifies an acyl-group to the sn-1 position of sn-glycerol 3-phosphate to form 1-acyl-sn-glycerol 3-phosphate (lysophosphatidic acid or LPA). Third, the enzyme 1-acyl-sn-glycerol-3-phosphate acyltransferase converts LPA into phosphatidic acid (PA or 1,2-diacyl-sn-glycerol 3-phosphate) by esterifying an acyl-group to the sn-2 position of the glycerol backbone. PA is then transferred to the inner mitochondrial membrane to continue cardiolipin synthesis. Fourth, magnesium-dependent phosphatidate cytidylyltransferase catalyzes the conversion of PA into CDP-diacylglycerol. Fifth, CDP-diacylglycerol--glycerol-3-phosphate 3-phosphatidyltransferase synthesizes phosphatidylglycerophosphate (PGP). Sixth, phosphatidylglycerophosphatase and protein-tyrosine phosphatase dephosphorylates PGP to form phosphatidylglycerol (PG). Last, cardiolipin synthase catalyzes the synthesis of cardiolipin by transferring a phosphatidyl group from a second CDP-diacylglycerol to PG. It requires a divalent metal cation cofactor.

Proteins
Glycerol-3-phosphate dehydrogenase [NAD(+)], cytoplasmic (GPD1, P21695); 1-Acyl-sn-glycerol-3-phosphate acyltransferase epsilon (AGPAT5, Q9NUQ2); Phosphatidate cytidylyltransferase 2 (CDS2, O95674); CDP-diacylglycerol--glycerol-3-phosphate 3-phosphatidyltransferase, mitochondrial (PGS1, Q32NB8); Phosphatidylglycerophosphatase and protein-tyrosine phosphatase 1 (PTPMT1, Q8WUK0); Cardiolipin synthase (CRLS1, Q9UJA2); Glycerol-3-phosphate acyltransferase

Genes in the diagram
GPAM

Metabolites
Anteisopentacosanoyl-CoA; CDP-DG(i-12:0/a-25:0); CDP-DG(i-13:0/i-18:0); Coenzyme A; Cytidine monophosphate; Cytidine triphosphate; Dihydroxyacetone phosphate; Glycerol 3-phosphate; Hydrogen Ion; Isododecanoyl-CoA; LysoPA(i-12:0/0:0); NAD; NADH; PA(i-12:0/a-25:0); PG(16:0/16:0); PGP(i-12:0/a-25:0); Phosphate; Pyrophosphate; Water

Reactions among these elements
1. Dihydroxyacetone phosphate + NADH => Glycerol 3-phosphate + NAD; catalysed by Glycerol-3-phosphate dehydrogenase [NAD(+)], cytoplasmic (GPD1)
2. Isododecanoyl-CoA + Glycerol 3-phosphate => Coenzyme A + LysoPA(i-12:0/0:0); catalysed by Glycerol-3-phosphate acyltransferase (GPAM)
3. LysoPA(i-12:0/0:0) + Anteisopentacosanoyl-CoA => PA(i-12:0/a-25:0) + Coenzyme A; catalysed by 1-Acyl-sn-glycerol-3-phosphate acyltransferase epsilon (AGPAT5)
4. Cytidine triphosphate + PA(i-12:0/a-25:0) => Pyrophosphate + CDP-DG(i-12:0/a-25:0); catalysed by Phosphatidate cytidylyltransferase 2 (CDS2)
5. CDP-DG(i-12:0/a-25:0) + Glycerol 3-phosphate => PGP(i-12:0/a-25:0) + Cytidine monophosphate; catalysed by CDP-diacylglycerol--glycerol-3-phosphate 3-phosphatidyltransferase, mitochondrial (PGS1)

References
PMID 16678169, PMID 21173190, PMID 22409430, PMID 16460752, PMID 24549054, PMID 7772607, PMID 14702039, PMID 17974005